A KEGG organism pathway
Organism: Chlamydia trachomatis RC-F(s)/342 (Prokaryotes > Bacteria > Chlamydiota > Chlamydia) (part 2 of 3)
The steps and any description are KEGG's general ones. This genome's genes are matched to them by orthology.

Reaction sequence 14
8. Riboflavin <=> FMN. ATP + Riboflavin <=> ADP + FMN (R00549, EC 2.7.1.26). Catalysed by riboflavin kinase / FMN adenylyltransferase: CTRC342_00485.
9. FMN <=> FAD. ATP + FMN <=> Diphosphate + FAD (R00161, EC 2.7.7.2). Catalysed by riboflavin kinase / FMN adenylyltransferase: CTRC342_00485.

Reaction sequence 15 (genes listed for only part of it)
1. UDP-N-acetyl-alpha-D-glucosamine <=> UDP-3-O-(3-hydroxytetradecanoyl)-N-acetylglucosamine. (3R)-3-Hydroxytetradecanoyl-[acyl-carrier protein] + UDP-N-acetyl-alpha-D-glucosamine <=> Acyl-carrier protein + UDP-3-O-(3-hydroxytetradecanoyl)-N-acetylglucosamine (R04567, EC 2.3.1.129). Catalysed by UDP-N-acetylglucosamine acyltransferase: CTRC342_02840.
2. UDP-3-O-(3-hydroxytetradecanoyl)-N-acetylglucosamine <=> UDP-3-O-(3-hydroxytetradecanoyl)-D-glucosamine. UDP-3-O-(3-hydroxytetradecanoyl)-N-acetylglucosamine + H2O <=> UDP-3-O-(3-hydroxytetradecanoyl)-D-glucosamine + Acetate (R04587, EC 3.5.1.108). Catalysed by UDP-3-O-[3-hydroxymyristoyl] N-acetylglucosamine deacetylase: lpxC (CTRC342_02850).
3. UDP-3-O-(3-hydroxytetradecanoyl)-D-glucosamine <=> UDP-2,3-bis(3-hydroxytetradecanoyl)glucosamine. UDP-3-O-(3-hydroxytetradecanoyl)-D-glucosamine + (3R)-3-Hydroxytetradecanoyl-[acyl-carrier protein] <=> UDP-2,3-bis(3-hydroxytetradecanoyl)glucosamine + Acyl-carrier protein (R04550, EC 2.3.1.191). Catalysed by UDP-3-O-[3-hydroxymyristoyl] glucosamine N-acyltransferase: lpxD (CTRC342_01290).
4. UDP-2,3-bis(3-hydroxytetradecanoyl)glucosamine <=> Lipid X. Reaction R04549. No gene is listed for this step.
5. UDP-2,3-bis(3-hydroxytetradecanoyl)glucosamine + Lipid X <=> Lipid A disaccharide. UDP-2,3-bis(3-hydroxytetradecanoyl)glucosamine + Lipid X <=> UDP + Lipid A disaccharide (R04606, EC 2.4.1.182). Catalysed by lipid-A-disaccharide synthase: lpxB (CTRC342_02170).
6. Lipid A disaccharide <=> 2,3,2'3'-Tetrakis(3-hydroxytetradecanoyl)-D-glucosaminyl-1,6-beta-D-glucosamine 1,4'-bisphosphate. ATP + Lipid A disaccharide <=> ADP + 2,3,2'3'-Tetrakis(3-hydroxytetradecanoyl)-D-glucosaminyl-1,6-beta-D-glucosamine 1,4'-bisphosphate (R04657, EC 2.7.1.130). Catalysed by tetraacyldisaccharide 4'-kinase: lpxK (CTRC342_02125).
7. 2,3,2'3'-Tetrakis(3-hydroxytetradecanoyl)-D-glucosaminyl-1,6-beta-D-glucosamine 1,4'-bisphosphate <=> 3-Deoxy-D-manno-octulosonyl-lipid IV(A). 2,3,2'3'-Tetrakis(3-hydroxytetradecanoyl)-D-glucosaminyl-1,6-beta-D-glucosamine 1,4'-bisphosphate + CMP-3-deoxy-D-manno-octulosonate <=> 3-Deoxy-D-manno-octulosonyl-lipid IV(A) + CMP (R04658, EC 2.4.99.12). Catalysed by 3-deoxy-D-manno-octulosonic-acid transferase: CTRC342_01105.
8. 3-Deoxy-D-manno-octulosonyl-lipid IV(A) <=> KDO2-lipid IVA. 3-Deoxy-D-manno-octulosonyl-lipid IV(A) + CMP-3-deoxy-D-manno-octulosonate <=> KDO2-lipid IVA + CMP (R05074, EC 2.4.99.13). Catalysed by 3-deoxy-D-manno-octulosonic-acid transferase: CTRC342_01105.
9. KDO2-lipid IVA <=> Lauroyl-KDO2-lipid IV(A). Dodecanoyl-[acyl-carrier protein] + KDO2-lipid IVA <=> Lauroyl-KDO2-lipid IV(A) + Acyl-carrier protein (R05146, EC 2.3.1.241). Catalysed by Kdo2-lipid IVA lauroyltransferase/acyltransferase: CTRC342_00060.
10. Lauroyl-KDO2-lipid IV(A) <=> KDO2-lipid A. Reaction R05075. No gene is listed for this step.

Reaction sequence 16 (genes listed for only part of it)
1. Oxaloacetate <=> Phosphoenolpyruvate. GTP + Oxaloacetate <=> GDP + Phosphoenolpyruvate + CO2 (R00431, EC 4.1.1.32). Catalysed by phosphoenolpyruvate carboxykinase (GTP): CTRC342_03820. Alternatively: ITP + Oxaloacetate <=> IDP + Phosphoenolpyruvate + CO2 (R00726, EC 4.1.1.32). Catalysed by phosphoenolpyruvate carboxykinase (GTP): CTRC342_03820.
2. Phosphoenolpyruvate <=> 2-Phospho-D-glycerate. Reaction R00658 (eno), as in step 5 of reaction sequence 7.
3. 2-Phospho-D-glycerate <=> 3-Phospho-D-glycerate. Reaction R01518 (CTRC342_03885), as in step 4 of reaction sequence 7.
4. 3-Phospho-D-glycerate <=> 3-Phospho-D-glyceroyl phosphate. Reaction R01512 (pgk), as in step 3 of reaction sequence 7.
5. 3-Phospho-D-glyceroyl phosphate <=> D-Glyceraldehyde 3-phosphate. Reaction R01061 (CTRC342_02710), as in step 2 of reaction sequence 7.
6. D-Glyceraldehyde 3-phosphate <=> Glycerone phosphate. Reaction R01015 (tpiA), as in step 1 of reaction sequence 7.
7. Glycerone phosphate + D-Glyceraldehyde 3-phosphate <=> D-Fructose 1,6-bisphosphate. Reaction R01068 (CTRC342_01140), as in step 5 of reaction sequence 13.
8. D-Fructose 1,6-bisphosphate <=> D-Fructose 6-phosphate. Reaction R00762. No gene is listed for this step.

Reaction sequence 17 (genes listed for only part of it)
1. D-Glyceraldehyde 3-phosphate + Pyruvate <=> 1-Deoxy-D-xylulose 5-phosphate. Pyruvate + D-Glyceraldehyde 3-phosphate <=> 1-Deoxy-D-xylulose 5-phosphate + CO2 (R05636, EC 2.2.1.7). Catalysed by 1-deoxy-D-xylulose-5-phosphate synthase: CTRC342_01755.
2. 1-Deoxy-D-xylulose 5-phosphate <=> 2-C-Methyl-D-erythritol 4-phosphate. 2-C-Methyl-D-erythritol 4-phosphate + NADP+ <=> 1-Deoxy-D-xylulose 5-phosphate + NADPH + H+ (R05688, EC 1.1.1.267). Catalysed by 1-deoxy-D-xylulose-5-phosphate reductoisomerase: CTRC342_00375.
3. 2-C-Methyl-D-erythritol 4-phosphate <=> 4-(Cytidine 5'-diphospho)-2-C-methyl-D-erythritol. 2-C-Methyl-D-erythritol 4-phosphate + CTP <=> 4-(Cytidine 5'-diphospho)-2-C-methyl-D-erythritol + Diphosphate (R05633, EC 2.7.7.60). Catalysed by 2-C-methyl-D-erythritol 4-phosphate cytidylyltransferase: ispD (CTRC342_02465).
4. 4-(Cytidine 5'-diphospho)-2-C-methyl-D-erythritol <=> 2-Phospho-4-(cytidine 5'-diphospho)-2-C-methyl-D-erythritol. 4-(Cytidine 5'-diphospho)-2-C-methyl-D-erythritol + ATP <=> 2-Phospho-4-(cytidine 5'-diphospho)-2-C-methyl-D-erythritol + ADP (R05634, EC 2.7.1.148). Catalysed by 4-diphosphocytidyl-2-C-methyl-D-erythritol kinase: CTRC342_04485.
5. 2-Phospho-4-(cytidine 5'-diphospho)-2-C-methyl-D-erythritol <=> 2-C-Methyl-D-erythritol 2,4-cyclodiphosphate. 2-Phospho-4-(cytidine 5'-diphospho)-2-C-methyl-D-erythritol <=> 2-C-Methyl-D-erythritol 2,4-cyclodiphosphate + CMP (R05637, EC 4.6.1.12). Catalysed by 2-C-methyl-D-erythritol 2,4-cyclodiphosphate synthase: ispF (CTRC342_02300).
6. 2-C-Methyl-D-erythritol 2,4-cyclodiphosphate <=> 1-Hydroxy-2-methyl-2-butenyl 4-diphosphate. 2-C-Methyl-D-erythritol 2,4-cyclodiphosphate + 2 Reduced ferredoxin <=> 1-Hydroxy-2-methyl-2-butenyl 4-diphosphate + H2O + 2 Oxidized ferredoxin (R08689, EC 1.17.7.1). Catalysed by (E)-4-hydroxy-3-methylbut-2-enyl-diphosphate synthase: CTRC342_00300. Alternatively: 1-Hydroxy-2-methyl-2-butenyl 4-diphosphate + H2O + Oxidized flavodoxin <=> 2-C-Methyl-D-erythritol 2,4-cyclodiphosphate + Reduced flavodoxin (R10859, EC 1.17.7.3). Catalysed by (E)-4-hydroxy-3-methylbut-2-enyl-diphosphate synthase: CTRC342_00300.
7. 1-Hydroxy-2-methyl-2-butenyl 4-diphosphate <=> Isopentenyl diphosphate. 1-Hydroxy-2-methyl-2-butenyl 4-diphosphate + 2 Reduced ferredoxin + 2 H+ <=> Isopentenyl diphosphate + 2 Oxidized ferredoxin + H2O (R05884, EC 1.17.7.4). Catalysed by 4-hydroxy-3-methylbut-2-en-1-yl diphosphate reductase: ispH (CTRC342_04795).
8. Isopentenyl diphosphate <=> Dimethylallyl diphosphate. Reaction R01123. No gene is listed for this step.

Reaction sequence 18 (genes listed for only part of it)
1. Malonyl-[acyl-carrier protein] <=> Malonyl-[acp] methyl ester. Reaction R09543. No gene is listed for this step.
2. Malonyl-[acp] methyl ester <=> 3-Ketoglutaryl-[acp] methyl ester. Malonyl-[acp] methyl ester + Malonyl-[acyl-carrier protein] <=> 3-Ketoglutaryl-[acp] methyl ester + CO2 + Acyl-carrier protein (R10115, EC 2.3.1.179). Catalysed by 3-oxoacyl-[acyl-carrier-protein] synthase II: CTRC342_04305.
3. 3-Ketoglutaryl-[acp] methyl ester <=> 3-Hydroxyglutaryl-[acp] methyl ester. 3-Ketoglutaryl-[acp] methyl ester + NADPH + H+ <=> 3-Hydroxyglutaryl-[acp] methyl ester + NADP+ (R10116, EC 1.1.1.100). Catalysed by 3-oxoacyl-[acyl-carrier protein] reductase: fabG.
4. 3-Hydroxyglutaryl-[acp] methyl ester <=> Enoylglutaryl-[acp] methyl ester. 3-Hydroxyglutaryl-[acp] methyl ester <=> Enoylglutaryl-[acp] methyl ester + H2O (R10117, EC 4.2.1.59). Catalysed by 3-hydroxyacyl-[acyl-carrier-protein] dehydratase: fabZ.
5. Enoylglutaryl-[acp] methyl ester <=> Glutaryl-[acp] methyl ester. Enoylglutaryl-[acp] methyl ester + NADPH + H+ <=> Glutaryl-[acp] methyl ester + NADP+ (R10118, EC 1.3.1.10). Catalysed by enoyl-[acyl-carrier protein] reductase I: CTRC342_00545.
6. Glutaryl-[acp] methyl ester <=> 3-Ketopimeloyl-[acp] methyl ester. Glutaryl-[acp] methyl ester + Malonyl-[acyl-carrier protein] <=> 3-Ketopimeloyl-[acp] methyl ester + CO2 + Acyl-carrier protein (R10119, EC 2.3.1.179). Catalysed by 3-oxoacyl-[acyl-carrier-protein] synthase II: CTRC342_04305.
7. 3-Ketopimeloyl-[acp] methyl ester <=> 3-Hydroxypimeloyl-[acp] methyl ester. 3-Ketopimeloyl-[acp] methyl ester + NADPH + H+ <=> 3-Hydroxypimeloyl-[acp] methyl ester + NADP+ (R10120, EC 1.1.1.100). Catalysed by 3-oxoacyl-[acyl-carrier protein] reductase: fabG.
8. 3-Hydroxypimeloyl-[acp] methyl ester <=> Enoylpimeloyl-[acp] methyl ester. 3-Hydroxypimeloyl-[acp] methyl ester <=> Enoylpimeloyl-[acp] methyl ester + H2O (R10121, EC 4.2.1.59). Catalysed by 3-hydroxyacyl-[acyl-carrier-protein] dehydratase: fabZ.
9. Enoylpimeloyl-[acp] methyl ester <=> Pimeloyl-[acyl-carrier protein] methyl ester. Enoylpimeloyl-[acp] methyl ester + NADPH + H+ <=> Pimeloyl-[acyl-carrier protein] methyl ester + NADP+ (R10122, EC 1.3.1.10). Catalysed by enoyl-[acyl-carrier protein] reductase I: CTRC342_00545.
10. Pimeloyl-[acyl-carrier protein] methyl ester <=> Pimeloyl-[acyl-carrier protein]. Reaction R09725. No gene is listed for this step.

Reaction sequence 19 (genes listed for only part of it)
1. L-Glutamyl-tRNA(Glu) <=> (S)-4-Amino-5-oxopentanoate. Reaction R04109 (hemA), as in step 2 of reaction sequence 3.
2. (S)-4-Amino-5-oxopentanoate <=> 5-Aminolevulinate. Reaction R02272 (CTRC342_01115), as in step 3 of reaction sequence 3.
3. 5-Aminolevulinate <=> Porphobilinogen. Reaction R00036 (CTRC342_03390), as in step 4 of reaction sequence 3.
4. Porphobilinogen <=> Hydroxymethylbilane. Reaction R00084 (CTRC342_01580), as in step 5 of reaction sequence 3.
5. Hydroxymethylbilane <=> Uroporphyrinogen III. Reaction R03165 (hemD), as in step 6 of reaction sequence 3.
6. Uroporphyrinogen III <=> Coproporphyrinogen III. Reaction R03197 (hemE), as in step 7 of reaction sequence 3.
7. Coproporphyrinogen III <=> Coproporphyrin III. Coproporphyrinogen III + 3 Oxygen <=> Coproporphyrin III + 3 Hydrogen peroxide (R04178, EC 1.3.3.15). Catalysed by protoporphyrinogen/coproporphyrinogen III oxidase: CTRC342_04015, CTRC342_04170.
8. Coproporphyrin III <=> Fe-coproporphyrin III. Fe-coproporphyrin III + 2 H+ <=> Coproporphyrin III + Fe2+ (R11329, EC 4.99.1.9). Catalysed by protoporphyrin/coproporphyrin ferrochelatase: hemH.
9. Fe-coproporphyrin III <=> Heme. Reaction R11522. No gene is listed for this step.

Reaction sequence 20 (genes listed for only part of it)
1. L-Aspartate <=> 4-Phospho-L-aspartate. ATP + L-Aspartate <=> ADP + 4-Phospho-L-aspartate (R00480, EC 2.7.2.4). Catalysed by aspartate kinase: CTRC342_01925.
2. 4-Phospho-L-aspartate <=> L-Aspartate 4-semialdehyde. L-Aspartate 4-semialdehyde + Orthophosphate + NADP+ <=> 4-Phospho-L-aspartate + NADPH + H+ (R02291, EC 1.2.1.11). Catalysed by aspartate-semialdehyde dehydrogenase: CTRC342_01930.
3. L-Aspartate 4-semialdehyde <=> (2S,4S)-4-Hydroxy-2,3,4,5-tetrahydrodipicolinate. L-Aspartate 4-semialdehyde + Pyruvate <=> (2S,4S)-4-Hydroxy-2,3,4,5-tetrahydrodipicolinate + H2O (R10147, EC 4.3.3.7). Catalysed by 4-hydroxy-tetrahydrodipicolinate synthase: CTRC342_01920.
4. (2S,4S)-4-Hydroxy-2,3,4,5-tetrahydrodipicolinate <=> 2,3,4,5-Tetrahydrodipicolinate. 2,3,4,5-Tetrahydrodipicolinate + NAD+ + H2O <=> (2S,4S)-4-Hydroxy-2,3,4,5-tetrahydrodipicolinate + NADH + H+ (R04198, EC 1.17.1.8). Catalysed by 4-hydroxy-tetrahydrodipicolinate reductase: CTRC342_01935. Alternatively: 2,3,4,5-Tetrahydrodipicolinate + NADP+ + H2O <=> (2S,4S)-4-Hydroxy-2,3,4,5-tetrahydrodipicolinate + NADPH + H+ (R04199, EC 1.17.1.8). Catalysed by 4-hydroxy-tetrahydrodipicolinate reductase: CTRC342_01935.
5. 2,3,4,5-Tetrahydrodipicolinate <=> LL-2,6-Diaminoheptanedioate. LL-2,6-Diaminoheptanedioate + 2-Oxoglutarate <=> 2,3,4,5-Tetrahydrodipicolinate + L-Glutamate + H2O (R07613, EC 2.6.1.83). Catalysed by LL-diaminopimelate aminotransferase: CTRC342_02065.
6. LL-2,6-Diaminoheptanedioate <=> meso-2,6-Diaminoheptanedioate (R02735, EC 5.1.1.7). Catalysed by diaminopimelate epimerase: dapF (CTRC342_02275).
7. meso-2,6-Diaminoheptanedioate <=> L-Lysine. Reaction R00451. No gene is listed for this step.

Reaction sequence 21
1. D-Fructose 6-phosphate <=> D-Glucosamine 6-phosphate. Reaction R00768 (CTRC342_04560), as in step 1 of reaction sequence 10.
2. D-Glucosamine 6-phosphate <=> alpha-D-Glucosamine 1-phosphate. Reaction R02060 (glmM), as in step 2 of reaction sequence 10.
3. alpha-D-Glucosamine 1-phosphate <=> N-Acetyl-alpha-D-glucosamine 1-phosphate. Reaction R05332 (CTRC342_03365), as in step 3 of reaction sequence 10.
4. N-Acetyl-alpha-D-glucosamine 1-phosphate <=> UDP-N-acetyl-alpha-D-glucosamine. Reaction R00416 (CTRC342_03845), as in step 4 of reaction sequence 10.
5. UDP-N-acetyl-alpha-D-glucosamine <=> UDP-N-acetyl-3-(1-carboxyvinyl)-D-glucosamine. Phosphoenolpyruvate + UDP-N-acetyl-alpha-D-glucosamine <=> UDP-N-acetyl-3-(1-carboxyvinyl)-D-glucosamine + Orthophosphate (R00660, EC 2.5.1.7). Catalysed by UDP-N-acetylglucosamine 1-carboxyvinyltransferase: CTRC342_02430.
6. UDP-N-acetyl-3-(1-carboxyvinyl)-D-glucosamine <=> UDP-N-acetylmuramate. UDP-N-acetylmuramate + NAD+ <=> UDP-N-acetyl-3-(1-carboxyvinyl)-D-glucosamine + NADH + H+ (R03191, EC 1.3.1.98). Catalysed by UDP-N-acetylmuramate dehydrogenase: murB (CTRC342_04640). Alternatively: UDP-N-acetylmuramate + NADP+ <=> UDP-N-acetyl-3-(1-carboxyvinyl)-D-glucosamine + NADPH + H+ (R03192, EC 1.3.1.98). Catalysed by UDP-N-acetylmuramate dehydrogenase: murB.

Reaction sequence 22
1. 2-Oxoglutarate + Enzyme N6-(lipoyl)lysine => [Dihydrolipoyllysine-residue succinyltransferase] S-succinyldihydrolipoyllysine. 2-Oxoglutarate + Thiamin diphosphate <=> 3-Carboxy-1-hydroxypropyl-ThPP + CO2 (R00621, EC 1.2.4.2). Catalysed by 2-oxoglutarate dehydrogenase E1 component: sucA (CTRC342_00285). Then: 3-Carboxy-1-hydroxypropyl-ThPP + Enzyme N6-(lipoyl)lysine <=> [Dihydrolipoyllysine-residue succinyltransferase] S-succinyldihydrolipoyllysine + Thiamin diphosphate (R03316, EC 1.2.4.2). Catalysed by 2-oxoglutarate dehydrogenase E1 component: sucA. Alternatively: 2-Oxoglutarate + Enzyme N6-(lipoyl)lysine <=> [Dihydrolipoyllysine-residue succinyltransferase] S-succinyldihydrolipoyllysine + CO2 (R01700, EC 1.2.4.2). Catalysed by 2-oxoglutarate dehydrogenase E1 component: sucA.
2. [Dihydrolipoyllysine-residue succinyltransferase] S-succinyldihydrolipoyllysine => Succinyl-CoA + Enzyme N6-(dihydrolipoyl)lysine. Succinyl-CoA + Enzyme N6-(dihydrolipoyl)lysine <=> CoA + [Dihydrolipoyllysine-residue succinyltransferase] S-succinyldihydrolipoyllysine (R02570, EC 2.3.1.61). Catalysed by 2-oxoglutarate dehydrogenase E2 component (dihydrolipoamide succinyltransferase): CTRC342_00290, CTRC342_02115.
3. Enzyme N6-(dihydrolipoyl)lysine <=> Enzyme N6-(lipoyl)lysine. Enzyme N6-(dihydrolipoyl)lysine + NAD+ <=> Enzyme N6-(lipoyl)lysine + NADH + H+ (R07618, EC 1.8.1.4). Catalysed by dihydrolipoyl dehydrogenase: CTRC342_02975.
4. Succinyl-CoA <=> Succinate. ATP + Succinate + CoA <=> ADP + Orthophosphate + Succinyl-CoA (R00405, EC 6.2.1.5). Catalysed by succinyl-CoA synthetase alpha subunit: CTRC342_04595; succinyl-CoA synthetase beta subunit: sucC (CTRC342_04590).
5. Succinate <=> Fumarate. Quinone + Succinate <=> Hydroquinone + Fumarate (R02164, EC 1.3.5.1). Catalysed by succinate dehydrogenase iron-sulfur subunit: sdhB (CTRC342_03155); succinate dehydrogenase cytochrome b subunit: CTRC342_03170.
6. Fumarate <=> (S)-Malate. (S)-Malate <=> Fumarate + H2O (R01082, EC 4.2.1.2). Catalysed by fumarate hydratase, class II: fumC (CTRC342_04775).
7. (S)-Malate <=> Oxaloacetate. (S)-Malate + NAD+ <=> Oxaloacetate + NADH + H+ (R00342, EC 1.1.1.37). Catalysed by malate dehydrogenase: CTRC342_01995.

Reaction sequence 23 (genes listed for only part of it)
1. UDP <=> dUDP. Reaction R02018 (CTRC342_04620, CTRC342_04625), as in step 7 of reaction sequence 5.
2. dUDP <=> dUTP. Reaction R02331 (ndk), as in step 8 of reaction sequence 5.
3. dUTP <=> dUMP. dUTP + H2O <=> dUMP + Diphosphate (R02100, EC 3.6.1.23). Catalysed by dUTP diphosphatase: dut (CTRC342_01545).
4. dUMP <=> dTMP. Reaction R02101 or R06613. No gene is listed for this step.
5. dTMP <=> dTDP. ATP + dTMP <=> ADP + dTDP (R02094, EC 2.7.4.9). Catalysed by dTMP kinase: tmk (CTRC342_01005).
6. dTDP <=> dTTP. ATP + dTDP <=> ADP + dTTP (R02093, EC 2.7.4.6). Catalysed by nucleoside-diphosphate kinase: ndk.

Reaction sequence 24 (genes listed for only part of it)
1. AMP <=> IMP. Reaction R00181. No gene is listed for this step.
2. IMP <=> Inosine. IMP + H2O <=> Inosine + Orthophosphate (R01126, EC 3.1.3.5). Catalysed by 5'/3'-nucleotidase: surE (CTRC342_01155).
3. From the substrate of step 1: AMP <=> Adenosine. AMP + H2O <=> Adenosine + Orthophosphate (R00183, EC 3.1.3.5). Catalysed by 5'/3'-nucleotidase: surE.
4. Adenosine <=> Inosine. Adenosine + H2O <=> Inosine + Ammonia (R01560, EC 3.5.4.4). Catalysed by purine-nucleoside/S-methyl-5'-thioadenosine phosphorylase / adenosine deaminase: CTRC342_00295.
5. Inosine <=> Hypoxanthine. Inosine + Orthophosphate <=> Hypoxanthine + alpha-D-Ribose 1-phosphate (R01863, EC 2.4.2.1). Catalysed by purine-nucleoside/S-methyl-5'-thioadenosine phosphorylase / adenosine deaminase: CTRC342_00295.
6. Hypoxanthine <=> Xanthine. Reaction R01768 or R01769. No gene is listed for this step.
7. Xanthine <=> Urate. Reaction R02103 or R02107. No gene is listed for this step.

Reaction sequence 25
1. Dimethylallyl diphosphate + Isopentenyl diphosphate <=> Geranyl diphosphate. Dimethylallyl diphosphate + Isopentenyl diphosphate <=> Diphosphate + Geranyl diphosphate (R01658, EC 2.5.1.1). Catalysed by geranylgeranyl diphosphate synthase, type II: CTRC342_03360.
2. Geranyl diphosphate + Isopentenyl diphosphate <=> trans,trans-Farnesyl diphosphate. Geranyl diphosphate + Isopentenyl diphosphate <=> Diphosphate + trans,trans-Farnesyl diphosphate (R02003, EC 2.5.1.10). Catalysed by geranylgeranyl diphosphate synthase, type II: CTRC342_03360.
3. trans,trans-Farnesyl diphosphate + Isopentenyl diphosphate <=> Geranylgeranyl diphosphate. trans,trans-Farnesyl diphosphate + Isopentenyl diphosphate <=> Diphosphate + Geranylgeranyl diphosphate (R02061, EC 2.5.1.29). Catalysed by geranylgeranyl diphosphate synthase, type II: CTRC342_03360.

Reaction sequence 26 (genes listed for only part of it)
1. D-Ribulose 5-phosphate <=> D-Arabinose 5-phosphate. D-Arabinose 5-phosphate <=> D-Ribulose 5-phosphate (R01530, EC 5.3.1.13). Catalysed by arabinose-5-phosphate isomerase: CTRC342_02110.
2. D-Arabinose 5-phosphate <=> 3-Deoxy-D-manno-octulosonate 8-phosphate. 3-Deoxy-D-manno-octulosonate 8-phosphate + Orthophosphate <=> Phosphoenolpyruvate + D-Arabinose 5-phosphate + H2O (R03254, EC 2.5.1.55). Catalysed by 2-dehydro-3-deoxyphosphooctonate aldolase (KDO 8-P synthase): CTRC342_03520.
3. 3-Deoxy-D-manno-octulosonate 8-phosphate <=> 3-Deoxy-D-manno-octulosonate. Reaction R03350. No gene is listed for this step.
4. 3-Deoxy-D-manno-octulosonate <=> CMP-3-deoxy-D-manno-octulosonate. CTP + 3-Deoxy-D-manno-octulosonate <=> Diphosphate + CMP-3-deoxy-D-manno-octulosonate (R03351, EC 2.7.7.38). Catalysed by 3-deoxy-manno-octulosonate cytidylyltransferase (CMP-KDO synthetase): CTRC342_00975.

Reaction sequence 27 (genes listed for only part of it)
1. Tetrahydrofolate <=> 5,10-Methylenetetrahydrofolate. 5,10-Methylenetetrahydrofolate + Glycine + H2O <=> Tetrahydrofolate + L-Serine (R00945, EC 2.1.2.1). Catalysed by glycine hydroxymethyltransferase: CTRC342_02285.
2. 5,10-Methylenetetrahydrofolate <=> 5,10-Methenyltetrahydrofolate. 5,10-Methylenetetrahydrofolate + NADP+ <=> 5,10-Methenyltetrahydrofolate + NADPH (R01220, EC 1.5.1.5). Catalysed by methylenetetrahydrofolate dehydrogenase (NADP+) / methenyltetrahydrofolate cyclohydrolase: CTRC342_00410.
3. 5,10-Methenyltetrahydrofolate <=> 10-Formyltetrahydrofolate. 5,10-Methenyltetrahydrofolate + H2O <=> 10-Formyltetrahydrofolate + H+ (R01655, EC 3.5.4.9). Catalysed by methylenetetrahydrofolate dehydrogenase (NADP+) / methenyltetrahydrofolate cyclohydrolase: CTRC342_00410.
4. 10-Formyltetrahydrofolate <=> Tetrahydrofolate. Reaction R00943. No gene is listed for this step.

Reaction sequence 28 (genes listed for only part of it)
1. IMP <=> N6-(1,2-Dicarboxyethyl)-AMP. Reaction R01135. No gene is listed for this step.
2. N6-(1,2-Dicarboxyethyl)-AMP <=> AMP. Reaction R01083. No gene is listed for this step.
3. AMP <=> ADP. ATP + AMP <=> 2 ADP (R00127, EC 2.7.4.3). Catalysed by adenylate kinase: adk (CTRC342_00685).
4. ADP <=> ATP. ATP + NDP <=> ADP + Nucleoside triphosphate (R00331, EC 2.7.4.6). Catalysed by nucleoside-diphosphate kinase: ndk.

Reaction sequence 29 (genes listed for only part of it)
1. IMP <=> Xanthosine 5'-phosphate. Reaction R01130. No gene is listed for this step.
2. Xanthosine 5'-phosphate <=> GMP. Reaction R01230 or R01231. No gene is listed for this step.
3. GMP <=> GDP. ATP + GMP <=> ADP + GDP (R00332, EC 2.7.4.8). Catalysed by guanylate kinase: gmk (CTRC342_00160).
4. GDP <=> GTP. ATP + GDP <=> ADP + GTP (R00330, EC 2.7.4.6). Catalysed by nucleoside-diphosphate kinase: ndk.

Reaction sequence 30 (genes listed for only part of it)
1. sn-Glycerol 3-phosphate <=> 1-Acyl-sn-glycerol 3-phosphate. sn-Glycerol 3-phosphate + Acyl-CoA <=> 1-Acyl-sn-glycerol 3-phosphate + CoA (R00851, EC 2.3.1.15). Catalysed by glycerol-3-phosphate O-acyltransferase: CTRC342_04505.
2. 1-Acyl-sn-glycerol 3-phosphate <=> Phosphatidate. Phosphatidate + CoA <=> 1-Acyl-sn-glycerol 3-phosphate + Acyl-CoA (R02241, EC 2.3.1.51). Catalysed by 1-acyl-sn-glycerol-3-phosphate acyltransferase: CTRC342_02420, CTRC342_04330.
3. Phosphatidate <=> 1,2-Diacyl-sn-glycerol. Reaction R02239. No gene is listed for this step.
4. 1,2-Diacyl-sn-glycerol <=> Triacylglycerol. Reaction R02251. No gene is listed for this step.

Reaction sequence 31 (genes listed for only part of it)
1. Octanoyl-[acp] <=> [Lipoyl-carrier protein E2]-N6-octanoyl-L-lysine. Reaction R12427. No gene is listed for this step.
2. [Lipoyl-carrier protein E2]-N6-octanoyl-L-lysine <=> Enzyme N6-(dihydrolipoyl)lysine. [Lipoyl-carrier protein E2]-N6-octanoyl-L-lysine + [Fe-S] cluster scaffold protein carrying a [4Fe-4S]2+ cluster + 2 S-Adenosyl-L-methionine + 2 Reduced [2Fe-2S] ferredoxin + 8 H+ <=> Enzyme N6-(dihydrolipoyl)lysine + [Fe-S] cluster scaffold protein + 2 Hydrogen sulfide + 4 Fe2+ + 2 L-Methionine + 2 5'-Deoxyadenosine + 2 Oxidized [2Fe-2S] ferredoxin (R12423, EC 2.8.1.8). Catalysed by lipoyl synthase: CTRC342_02980.
3. From the substrate of step 1: Octanoyl-[acp] <=> [Glycine cleavage system H]-N6-octanoyl-L-lysine. Reaction R12428. No gene is listed for this step.
4. [Glycine cleavage system H]-N6-octanoyl-L-lysine <=> Dihydrolipoylprotein. [Glycine cleavage system H]-N6-octanoyl-L-lysine + [Fe-S] cluster scaffold protein carrying a [4Fe-4S]2+ cluster + 2 S-Adenosyl-L-methionine + 2 Reduced [2Fe-2S] ferredoxin + 8 H+ <=> Dihydrolipoylprotein + [Fe-S] cluster scaffold protein + 2 Hydrogen sulfide + 4 Fe2+ + 2 L-Methionine + 2 5'-Deoxyadenosine + 2 Oxidized [2Fe-2S] ferredoxin (R12424, EC 2.8.1.8). Catalysed by lipoyl synthase: CTRC342_02980.

Reaction sequence 32 (genes listed for only part of it)
1. GMP <=> Guanosine. GMP + H2O <=> Guanosine + Orthophosphate (R01227, EC 3.1.3.5). Catalysed by 5'/3'-nucleotidase: surE.
2. Guanosine <=> Guanine. Guanosine + Orthophosphate <=> Guanine + alpha-D-Ribose 1-phosphate (R02147, EC 2.4.2.1). Catalysed by purine-nucleoside/S-methyl-5'-thioadenosine phosphorylase / adenosine deaminase: CTRC342_00295.
3. Guanine <=> Xanthine. Reaction R01676. No gene is listed for this step.
4. Xanthine <=> Urate. Reaction R02103 or R02107. No gene is listed for this step.

Further reactions
  5'-Methylthioadenosine <=> S-Methyl-5-thio-D-ribose 1-phosphate. 5'-Methylthioadenosine + Orthophosphate <=> Adenine + S-Methyl-5-thio-D-ribose 1-phosphate (R01402, EC 2.4.2.28). Catalysed by purine-nucleoside/S-methyl-5'-thioadenosine phosphorylase / adenosine deaminase: CTRC342_00295.
  trans-Anhydromevalonate 5-phosphate <=> Isopentenyl phosphate. trans-Anhydromevalonate 5-phosphate <=> Isopentenyl phosphate + CO2 (R12895, EC 4.1.1.126). Catalysed by flavin prenyltransferase: CTRC342_01165.
  D-Fructose 6-phosphate <=> D-Fructose 1,6-bisphosphate. ATP + D-Fructose 6-phosphate <=> ADP + D-Fructose 1,6-bisphosphate (R00756, EC 2.7.1.11). Catalysed by 6-phosphofructokinase 1: CTRC342_01090.
  Glycine <=> Ammonia. Glycine + Tetrahydrofolate + NAD+ <=> 5,10-Methylenetetrahydrofolate + Ammonia + CO2 + NADH + H+ (R01221, EC 1.4.1.27). Catalysed by dihydrolipoyl dehydrogenase: CTRC342_02975; glycine cleavage system H protein: CTRC342_01490.
  Demethylmenaquinol <=> Menaquinol. Demethylmenaquinol + S-Adenosyl-L-methionine <=> Menaquinol + S-Adenosyl-L-homocysteine (R09736, EC 2.1.1.163). Catalysed by demethylmenaquinone methyltransferase / 2-methoxy-6-polyprenyl-1,4-benzoquinol methylase: ubiE (CTRC342_02265).
  4-Hydroxybenzoate + all-trans-Polyprenyl diphosphate <=> 4-Hydroxy-3-polyprenylbenzoate. all-trans-Polyprenyl diphosphate + 4-Hydroxybenzoate <=> 4-Hydroxy-3-polyprenylbenzoate + Diphosphate (R05000, EC 2.5.1.39). Catalysed by 4-hydroxybenzoate polyprenyltransferase: ubiA (CTRC342_01160).
  4-Hydroxy-3-polyprenylbenzoate <=> 2-Polyprenylphenol. 2-Polyprenylphenol + CO2 <=> 4-Hydroxy-3-polyprenylbenzoate (R04985, EC 4.1.1.98). Catalysed by flavin prenyltransferase: CTRC342_01165.
  2-Methoxy-6-all-trans-polyprenyl-1,4-benzoquinol <=> 5-Methoxy-2-methyl-3-(all-trans-polyprenyl)benzene-1,4-diol. S-Adenosyl-L-methionine + 2-Methoxy-6-all-trans-polyprenyl-1,4-benzoquinol <=> S-Adenosyl-L-homocysteine + 5-Methoxy-2-methyl-3-(all-trans-polyprenyl)benzene-1,4-diol (R09737, EC 2.1.1.201). Catalysed by demethylmenaquinone methyltransferase / 2-methoxy-6-polyprenyl-1,4-benzoquinol methylase: ubiE.
  4-Methyl-2-oxopentanoate + Thiamin diphosphate <=> 3-Methyl-1-hydroxybutyl-ThPP + CO2 (R07601, EC 1.2.4.4). Catalysed by 2-oxoisovalerate dehydrogenase E1 component: CTRC342_01805.
  3-Methyl-1-hydroxybutyl-ThPP + Enzyme N6-(lipoyl)lysine <=> [Dihydrolipoyllysine-residue (2-methylpropanoyl)transferase] S-(3-methylbutanoyl)dihydrolipoyllysine + Thiamin diphosphate (R07602, EC 1.2.4.4). Catalysed by 2-oxoisovalerate dehydrogenase E1 component: CTRC342_01805.
  D-Mannose 6-phosphate <=> D-Mannose 1-phosphate (R01818, EC 5.4.2.8). Catalysed by phosphomannomutase: CTRC342_01560.
  Oxaloacetate <=> L-Aspartate. L-Aspartate + 2-Oxoglutarate <=> Oxaloacetate + L-Glutamate (R00355, EC 2.6.1.1). Catalysed by aspartate aminotransferase: CTRC342_03410.
  Anthraniloyl-CoA <=> 2-Methylquinolin-4-ol. Anthraniloyl-CoA + 2 Malonyl-CoA <=> 2-Methylquinolin-4-ol + 3 CO2 + 3 CoA (R12049, EC 2.3.1.-). Catalysed by acyl carrier protein: acpP (CTRC342_01250).
  Indoleglycerol phosphate <=> Indole. Indoleglycerol phosphate <=> Indole + D-Glyceraldehyde 3-phosphate (R02340, EC 4.2.1.20). Catalysed by tryptophan synthase alpha chain: CTRC342_00920; tryptophan synthase beta chain: CTRC342_00915.
  Pimeloyl-[acyl-carrier protein] <=> 8-Amino-7-oxononanoate. Pimeloyl-[acyl-carrier protein] + L-Alanine <=> 8-Amino-7-oxononanoate + Acyl-carrier protein + CO2 (R10124, EC 2.3.1.47). Catalysed by 8-amino-7-oxononanoate synthase: CTRC342_04340.
  Pimeloyl-CoA <=> 8-Amino-7-oxononanoate. Pimeloyl-CoA + L-Alanine <=> 8-Amino-7-oxononanoate + CoA + CO2 (R03210, EC 2.3.1.47). Catalysed by 8-amino-7-oxononanoate synthase: CTRC342_04340.
  Starch <=> Maltodextrin. Starch + n H2O <=> (n+1) Maltodextrin (R11261, EC 3.2.1.68). Catalysed by isoamylase: CTRC342_00225.
  3-[(1-Carboxyvinyl)oxy]benzoate <=> 6-Amino-6-deoxyfutalosine. S-Adenosyl-L-methionine + 3-[(1-Carboxyvinyl)oxy]benzoate + H2O <=> 6-Amino-6-deoxyfutalosine + L-Methionine + HCO3- (R10667, EC 2.5.1.120). Catalysed by aminodeoxyfutalosine synthase: CTRC342_02255.
  Dehypoxanthine futalosine <=> Cyclic dehypoxanthine futalosine. Dehypoxanthine futalosine + S-Adenosyl-L-methionine <=> Cyclic dehypoxanthine futalosine + 5'-Deoxyadenosine + L-Methionine (R08588, EC 1.21.98.1). Catalysed by cyclic dehypoxanthinyl futalosine synthase: CTRC342_04290.
  Indoleglycerol phosphate <=> L-Tryptophan. L-Serine + Indoleglycerol phosphate <=> L-Tryptophan + D-Glyceraldehyde 3-phosphate + H2O (R02722, EC 4.2.1.20). Catalysed by tryptophan synthase alpha chain: CTRC342_00920; tryptophan synthase beta chain: CTRC342_00915.

Name of this pathway: Metabolic pathways - Chlamydia trachomatis RC-F(s)/342
KEGG pathway ctfs01100
